Pathway: Carbon metabolism - Zymomonas mobilis subsp. pomaceae ATCC 29192
KEGG pathway zmp01200
Organism: Zymomonas mobilis subsp. pomaceae ATCC 29192 (Prokaryotes > Bacteria > Alphaproteobacteria > Zymomonas)
Genes are placed on KEGG's reference pathway by orthology. The organism may not use every step.
Class: Pathway map

[Glycolysis, core module involving three-carbon compounds (module M00002, complete in this genome)]
1. Glycerone phosphate <=> D-Glyceraldehyde 3-phosphate. D-Glyceraldehyde 3-phosphate <=> Glycerone phosphate (R01015, EC 5.3.1.1). Catalysed by triosephosphate isomerase (TIM): Zymop_0751.
2. D-Glyceraldehyde 3-phosphate <=> 3-Phospho-D-glyceroyl phosphate. D-Glyceraldehyde 3-phosphate + Orthophosphate + NAD+ <=> 3-Phospho-D-glyceroyl phosphate + NADH + H+ (R01061, EC 1.2.1.12). Catalysed by glyceraldehyde 3-phosphate dehydrogenase (phosphorylating): Zymop_0991.
3. 3-Phospho-D-glyceroyl phosphate <=> 3-Phospho-D-glycerate. ATP + 3-Phospho-D-glycerate <=> ADP + 3-Phospho-D-glyceroyl phosphate (R01512, EC 2.7.2.3). Catalysed by phosphoglycerate kinase: Zymop_0990.
4. 3-Phospho-D-glycerate <=> 2-Phospho-D-glycerate. 2-Phospho-D-glycerate <=> 3-Phospho-D-glycerate (R01518, EC 5.4.2.11). Catalysed by 2,3-bisphosphoglycerate-dependent phosphoglycerate mutase: Zymop_0071.
5. 2-Phospho-D-glycerate <=> Phosphoenolpyruvate. 2-Phospho-D-glycerate <=> Phosphoenolpyruvate + H2O (R00658, EC 4.2.1.11). Catalysed by enolase 1/2/3: Zymop_1501.
6. Phosphoenolpyruvate => Pyruvate. ATP + Pyruvate <=> ADP + Phosphoenolpyruvate (R00200, EC 2.7.1.40). Catalysed by pyruvate kinase: Zymop_1052.

[Entner-Doudoroff pathway, glucose-6P => glyceraldehyde-3P + pyruvate (module M00008, complete in this genome)]
1. beta-D-Glucose 6-phosphate => D-Glucono-1,5-lactone 6-phosphate. beta-D-Glucose 6-phosphate + NADP+ <=> D-Glucono-1,5-lactone 6-phosphate + NADPH + H+ (R02736, EC 1.1.1.363, 1.1.1.49). Catalysed by glucose-6-phosphate 1-dehydrogenase: Zymop_0832.
2. D-Glucono-1,5-lactone 6-phosphate => 6-Phospho-D-gluconate. D-Glucono-1,5-lactone 6-phosphate + H2O <=> 6-Phospho-D-gluconate (R02035, EC 3.1.1.31). Catalysed by 6-phosphogluconolactonase: Zymop_1614.
3. 6-Phospho-D-gluconate => 2-Dehydro-3-deoxy-6-phospho-D-gluconate. 6-Phospho-D-gluconate <=> 2-Dehydro-3-deoxy-6-phospho-D-gluconate + H2O (R02036, EC 4.2.1.12). Catalysed by phosphogluconate dehydratase: Zymop_0831.
4. 2-Dehydro-3-deoxy-6-phospho-D-gluconate <=> D-Glyceraldehyde 3-phosphate + Pyruvate (R05605, EC 4.1.2.14). Catalysed by 2-dehydro-3-deoxyphosphogluconate aldolase / (4S)-4-hydroxy-2-oxoglutarate aldolase: Zymop_0282.

[Serine biosynthesis, glycerate-3P => serine (module M00020, complete in this genome)]
1. 3-Phospho-D-glycerate => 3-Phosphonooxypyruvate. 3-Phospho-D-glycerate + NAD+ <=> 3-Phosphonooxypyruvate + NADH + H+ (R01513, EC 1.1.1.95). Catalysed by D-3-phosphoglycerate dehydrogenase / 2-oxoglutarate reductase: Zymop_1432.
2. 3-Phosphonooxypyruvate => O-Phospho-L-serine. O-Phospho-L-serine + 2-Oxoglutarate <=> 3-Phosphonooxypyruvate + L-Glutamate (R04173, EC 2.6.1.52). Catalysed by phosphoserine aminotransferase: Zymop_1433.
3. O-Phospho-L-serine => L-Serine. O-Phospho-L-serine + H2O <=> L-Serine + Orthophosphate (R00582, EC 3.1.3.3). Catalysed by phosphoserine phosphatase: Zymop_0159.

[Citrate cycle, first carbon oxidation, oxaloacetate => 2-oxoglutarate (module M00010, complete in this genome)]
1. Oxaloacetate + Acetyl-CoA <=> Citrate. Citrate + CoA <=> Acetyl-CoA + H2O + Oxaloacetate (R00351, EC 2.3.3.1). Catalysed by citrate synthase: Zymop_1183.
2. Citrate => Isocitrate. Citrate <=> cis-Aconitate + H2O (R01325, EC 4.2.1.3). Catalysed by aconitate hydratase A / 2-methylisocitrate dehydratase: Zymop_0673. Then: Isocitrate <=> cis-Aconitate + H2O (R01900, EC 4.2.1.3). Catalysed by aconitate hydratase A / 2-methylisocitrate dehydratase: Zymop_0673. Alternatively: Citrate <=> Isocitrate (R01324, EC 4.2.1.3). Catalysed by aconitate hydratase A / 2-methylisocitrate dehydratase: Zymop_0673.
3. Isocitrate => 2-Oxoglutarate. Isocitrate + NADP+ <=> Oxalosuccinate + NADPH + H+ (R01899, EC 1.1.1.42). Catalysed by isocitrate dehydrogenase: Zymop_0672. Then: Oxalosuccinate <=> 2-Oxoglutarate + CO2 (R00268, EC 1.1.1.42). Catalysed by isocitrate dehydrogenase: Zymop_0672. Alternatively: Isocitrate + NADP+ <=> 2-Oxoglutarate + CO2 + NADPH + H+ (R00267, EC 1.1.1.42). Catalysed by isocitrate dehydrogenase: Zymop_0672.

[Cysteine biosynthesis, serine => cysteine (module M00021, complete in this genome)]
1. L-Serine => O-Acetyl-L-serine. L-Serine + Acetyl-CoA <=> O-Acetyl-L-serine + CoA (R00586, EC 2.3.1.30). Catalysed by serine O-acetyltransferase: Zymop_1387.
2. O-Acetyl-L-serine + Hydrogen sulfide => L-Cysteine. O-Acetyl-L-serine + Hydrogen sulfide <=> L-Cysteine + Acetate (R00897, EC 2.5.1.47). Catalysed by cysteine synthase: Zymop_0443, Zymop_0496.

[Reductive pentose phosphate cycle (Calvin cycle) (module M00165, partly present)]
1. CO2 + D-Ribulose 1,5-bisphosphate => 3-Phospho-D-glycerate. Reaction R00024. No gene is listed for this step.
2. 3-Phospho-D-glycerate <=> 3-Phospho-D-glyceroyl phosphate. Reaction R01512 (Zymop_0990), as in step 3 of module M00002.
3. 3-Phospho-D-glyceroyl phosphate <=> D-Glyceraldehyde 3-phosphate. Reaction R01061 (Zymop_0991), as in step 2 of module M00002.
4. D-Glyceraldehyde 3-phosphate <=> Glycerone phosphate. Reaction R01015 (Zymop_0751), as in step 1 of module M00002.
5. D-Glyceraldehyde 3-phosphate + Glycerone phosphate <=> D-Fructose 1,6-bisphosphate. D-Fructose 1,6-bisphosphate <=> Glycerone phosphate + D-Glyceraldehyde 3-phosphate (R01068, EC 4.1.2.13). Catalysed by fructose-bisphosphate aldolase, class I: Zymop_0989.
6. D-Fructose 1,6-bisphosphate => D-Fructose 6-phosphate. D-Fructose 1,6-bisphosphate + H2O <=> D-Fructose 6-phosphate + Orthophosphate (R00762, EC 3.1.3.11). Catalysed by fructose-1,6-bisphosphatase II / sedoheptulose-1,7-bisphosphatase: Zymop_0736.
7. D-Fructose 6-phosphate + D-Glyceraldehyde 3-phosphate <=> D-Erythrose 4-phosphate + D-Xylulose 5-phosphate (R01067, EC 2.2.1.1). Catalysed by transketolase: Zymop_0992.
8. D-Erythrose 4-phosphate + Glycerone phosphate => Sedoheptulose 1,7-bisphosphate. Sedoheptulose 1,7-bisphosphate <=> Glycerone phosphate + D-Erythrose 4-phosphate (R01829, EC 4.1.2.13). Catalysed by fructose-bisphosphate aldolase, class I: Zymop_0989.
9. From the product of step 7: D-Erythrose 4-phosphate + D-Fructose 6-phosphate <=> Sedoheptulose 7-phosphate + D-Glyceraldehyde 3-phosphate. Reaction R08575. No gene is listed for this step.
10. From the product of step 8: Sedoheptulose 1,7-bisphosphate => Sedoheptulose 7-phosphate. Sedoheptulose 1,7-bisphosphate + H2O <=> Sedoheptulose 7-phosphate + Orthophosphate (R01845, EC 3.1.3.11, 3.1.3.37). Catalysed by fructose-1,6-bisphosphatase II / sedoheptulose-1,7-bisphosphatase: Zymop_0736.
11. Sedoheptulose 7-phosphate + D-Glyceraldehyde 3-phosphate <=> D-Ribose 5-phosphate + D-Xylulose 5-phosphate (R01641, EC 2.2.1.1). Catalysed by transketolase: Zymop_0992.
12. D-Ribose 5-phosphate <=> D-Ribulose 5-phosphate (R01056, EC 5.3.1.6). Catalysed by ribose 5-phosphate isomerase B: Zymop_0103.
13. From the product of step 11: D-Xylulose 5-phosphate <=> D-Ribulose 5-phosphate. D-Ribulose 5-phosphate <=> D-Xylulose 5-phosphate (R01529, EC 5.1.3.1). Catalysed by ribulose-phosphate 3-epimerase: Zymop_1144.
14. D-Ribulose 5-phosphate => D-Ribulose 1,5-bisphosphate. Reaction R01523. No gene is listed for this step.

[Glycolysis (Embden-Meyerhof pathway), glucose => pyruvate (module M00001, partly present)]
1. alpha-D-Glucose => alpha-D-Glucose 6-phosphate. ATP + alpha-D-Glucose <=> ADP + alpha-D-Glucose 6-phosphate (R01786, EC 2.7.1.2). Catalysed by glucokinase: Zymop_0830.
2. alpha-D-Glucose 6-phosphate <=> D-Fructose 6-phosphate (R13199, EC 5.3.1.9). Catalysed by glucose-6-phosphate isomerase: Zymop_0095.
3. D-Fructose 6-phosphate => D-Fructose 1,6-bisphosphate. Reaction R00756 or R05805. No gene is listed for this step.
4. D-Fructose 1,6-bisphosphate <=> Glycerone phosphate + D-Glyceraldehyde 3-phosphate. Reaction R01068 (Zymop_0989), as in step 5 of module M00165.
5. Glycerone phosphate <=> D-Glyceraldehyde 3-phosphate. Reaction R01015 (Zymop_0751), as in step 1 of module M00002.
6. D-Glyceraldehyde 3-phosphate <=> 3-Phospho-D-glyceroyl phosphate. Reaction R01061 (Zymop_0991), as in step 2 of module M00002.
7. 3-Phospho-D-glyceroyl phosphate <=> 3-Phospho-D-glycerate. Reaction R01512 (Zymop_0990), as in step 3 of module M00002.
8. 3-Phospho-D-glycerate <=> 2-Phospho-D-glycerate. Reaction R01518 (Zymop_0071), as in step 4 of module M00002.
9. 2-Phospho-D-glycerate <=> Phosphoenolpyruvate. Reaction R00658 (Zymop_1501), as in step 5 of module M00002.
10. Phosphoenolpyruvate => Pyruvate. Reaction R00200 (Zymop_1052), as in step 6 of module M00002.

[Further reactions]
  Acetyl-CoA => Malonyl-CoA. ATP + Acetyl-CoA + HCO3- <=> ADP + Orthophosphate + Malonyl-CoA (R00742, EC 6.4.1.2). Catalysed by acetyl-CoA carboxylase, biotin carboxylase subunit: Zymop_0507; acetyl-CoA carboxylase carboxyl transferase subunit alpha: Zymop_0621; acetyl-CoA carboxylase carboxyl transferase subunit beta: Zymop_0636; acetyl-CoA carboxylase biotin carboxyl carrier protein: Zymop_0506.
  Fumarate <=> (S)-Malate. (S)-Malate <=> Fumarate + H2O (R01082, EC 4.2.1.2). Catalysed by fumarate hydratase, class I: Zymop_0032.
  3-Methylfumaryl-CoA => (3S)-Citramalyl-CoA. 3-Methylfumaryl-CoA + H2O <=> (3S)-Citramalyl-CoA (R09282, EC 4.2.1.153). Catalysed by 3-methylfumaryl-CoA hydratase: Zymop_0731.
  Phosphoenolpyruvate => Oxaloacetate. Orthophosphate + Oxaloacetate <=> H2O + Phosphoenolpyruvate + CO2 (R00345, EC 4.1.1.31). Catalysed by phosphoenolpyruvate carboxylase: Zymop_1599.
  Succinate <=> Succinyl-CoA. ATP + Succinate + CoA <=> ADP + Orthophosphate + Succinyl-CoA (R00405, EC 6.2.1.5). Catalysed by succinyl-CoA synthetase alpha subunit: Zymop_0650; succinyl-CoA synthetase beta subunit: Zymop_1611.
  Hydrogen peroxide => Oxygen. 2 Hydrogen peroxide <=> Oxygen + 2 H2O (R00009, EC 1.11.1.6). Catalysed by catalase: Zymop_0349.
  Glycine => L-Serine. 5,10-Methylenetetrahydrofolate + Glycine + H2O <=> Tetrahydrofolate + L-Serine (R00945, EC 2.1.2.1). Catalysed by glycine hydroxymethyltransferase: Zymop_0102.
  Glycine => Ammonia. Glycine + Tetrahydrofolate + NAD+ <=> 5,10-Methylenetetrahydrofolate + Ammonia + CO2 + NADH + H+ (R01221, EC 1.4.1.27). Catalysed by dihydrolipoyl dehydrogenase: Zymop_0706.
  beta-D-Glucose 6-phosphate => D-Glucono-1,5-lactone 6-phosphate. beta-D-Glucose 6-phosphate + NAD+ <=> D-Glucono-1,5-lactone 6-phosphate + NADH + H+ (R10907, EC 1.1.1.363). Catalysed by glucose-6-phosphate 1-dehydrogenase: Zymop_0832.
  (S)-Malate <=> Pyruvate. (S)-Malate + NAD+ <=> Pyruvate + CO2 + NADH + H+ (R00214, EC 1.1.1.38). Catalysed by malate dehydrogenase (oxaloacetate-decarboxylating): Zymop_1191.
  10-Formyltetrahydrofolate => 5,10-Methenyltetrahydrofolate. 5,10-Methenyltetrahydrofolate + H2O <=> 10-Formyltetrahydrofolate + H+ (R01655, EC 3.5.4.9). Catalysed by methylenetetrahydrofolate dehydrogenase (NADP+) / methenyltetrahydrofolate cyclohydrolase: Zymop_0354.
  5,10-Methenyltetrahydrofolate => 5,10-Methylenetetrahydrofolate. 5,10-Methylenetetrahydrofolate + NADP+ <=> 5,10-Methenyltetrahydrofolate + NADPH (R01220, EC 1.5.1.5). Catalysed by methylenetetrahydrofolate dehydrogenase (NADP+) / methenyltetrahydrofolate cyclohydrolase: Zymop_0354.
  5,10-Methylenetetrahydrofolate => 5-Methyltetrahydrofolate. 5-Methyltetrahydrofolate + NAD+ <=> 5,10-Methylenetetrahydrofolate + NADH + H+ (R07168, EC 1.5.1.54). Catalysed by methylenetetrahydrofolate reductase (NADH): Zymop_1373.
  Dihydrolipoylprotein => Lipoylprotein. Dihydrolipoylprotein + NAD+ <=> Lipoylprotein + NADH + H+ (R03815, EC 1.8.1.4). Catalysed by dihydrolipoyl dehydrogenase: Zymop_0706.
  D-Ribose 5-phosphate <=> 5-Phospho-alpha-D-ribose 1-diphosphate. ATP + D-Ribose 5-phosphate <=> AMP + 5-Phospho-alpha-D-ribose 1-diphosphate (R01049, EC 2.7.6.1). Catalysed by ribose-phosphate pyrophosphokinase: Zymop_1578.
  (Z)-But-2-ene-1,2,3-tricarboxylate <=> (2S,3R)-3-Hydroxybutane-1,2,3-tricarboxylate. (2S,3R)-3-Hydroxybutane-1,2,3-tricarboxylate <=> (Z)-But-2-ene-1,2,3-tricarboxylate + H2O (R04425, EC 4.2.1.99). Catalysed by aconitate hydratase A / 2-methylisocitrate dehydratase: Zymop_0673.
  Pyruvate => Acetyl-CoA. Pyruvate + CoA + NAD+ <=> Acetyl-CoA + CO2 + NADH + H+ (R00209, EC 1.2.1.104). Catalysed by pyruvate dehydrogenase E1 component subunit alpha: Zymop_1505; pyruvate dehydrogenase E1 component subunit beta: Zymop_1506; dihydrolipoyl dehydrogenase: Zymop_0706; pyruvate dehydrogenase E2 component (dihydrolipoyllysine-residue acetyltransferase): Zymop_0708.
  2-Oxoglutarate => Succinyl-CoA. 2-Oxoglutarate + CoA + NAD+ <=> Succinyl-CoA + CO2 + NADH + H+ (R08549, EC 1.2.1.105). Catalysed by dihydrolipoyl dehydrogenase: Zymop_0706.
  alpha-D-Glucose 6-phosphate <=> beta-D-Fructose 6-phosphate (R02740, EC 5.3.1.9). Catalysed by glucose-6-phosphate isomerase: Zymop_0095.
  L-Serine => Ammonia + Pyruvate. L-Serine <=> Pyruvate + Ammonia (R00220, EC 4.3.1.17, 4.3.1.19). Catalysed by L-serine dehydratase: Zymop_0980; threonine dehydratase: Zymop_0051.
  D-Gluconic acid => 6-Phospho-D-gluconate. ATP + D-Gluconic acid <=> ADP + 6-Phospho-D-gluconate (R01737, EC 2.7.1.12). Catalysed by gluconokinase: Zymop_1364.
  Formaldehyde => Formate. S-(Hydroxymethyl)glutathione + NAD+ <=> S-Formylglutathione + NADH + H+ (R06983, EC 1.1.1.284). Catalysed by S-(hydroxymethyl)glutathione dehydrogenase / alcohol dehydrogenase: Zymop_1395.
  D-Glucono-1,5-lactone => D-Gluconic acid. D-Glucono-1,5-lactone + H2O <=> D-Gluconic acid (R01519, EC 3.1.1.17). Catalysed by gluconolactonase: Zymop_1466.

[Modules complete in this genome]
  Serine biosynthesis, glycerate-3P => serine (M00020)
  Cysteine biosynthesis, serine => cysteine (M00021)
  Citrate cycle, first carbon oxidation, oxaloacetate => 2-oxoglutarate (M00010)
  Glycolysis, core module involving three-carbon compounds (M00002)
  PRPP biosynthesis, ribose-5P => PRPP (M00005)
  Entner-Doudoroff pathway, glucose-6P => glyceraldehyde-3P + pyruvate (M00008)
  Pyruvate oxidation, pyruvate => acetyl-CoA (M00307)
